Inositol phosphate metabolism in Methylorubrum populi BJ001
Subsystem of KBase model GCF_000019945.1, a genome-scale metabolic model of Methylorubrum populi BJ001. It holds 5 reactions and 6 genes.
The model file names no subsystems; reactions are grouped by the subsystem or pathway that their identifiers have in BiGG, VMH, KEGG or MetaCyc, so a group may be only a fragment of its pathway.

- H2O + Inositol 1-phosphate → Phosphate + L-Inositol in the cytosol. 1D-myo-Inositol 1-phosphate phosphohydrolase (EC 3.1.3.25), encoded by MPOP_RS02875 and MPOP_RS04130.
- Inositol 1-phosphate ⇌ D-glucose-6-phosphate in the cytosol. myo-Inositol-1-phosphate synthase, encoded by MPOP_RS06315 and MPOP_RS13945.
- H2O + Inositol 4-phosphate → Phosphate + L-Inositol in the cytosol. 1D-myo-Inositol 4-phosphate phosphohydrolase (EC 3.1.3.25), encoded by MPOP_RS02875 and MPOP_RS04130.
- 2-Inosose → H2O + DKDI in the cytosol. 2,4,6/3,5-Pentahydroxycyclohexanone hydro-lyase (EC 4.2.1.44), encoded by iolE.
- H2O + DKDI → H+ + 5-Deoxy glucuronic acid in the cytosol. 3D-(3,5/4)-Trihydroxycyclohexane-1,2-dione acylhydrolase (decyclizing) (EC 3.7.1.-, 3.7.1.22), encoded by MPOP_RS20830.

Genes: MPOP_RS02875, MPOP_RS04130, MPOP_RS06315, MPOP_RS13945, iolE, MPOP_RS20830